# De Novo Triacylglycerol Biosynthesis TG(i-22:0/16:0/a-25:0) (SMP0041741, PW042645)

Organism: Homo sapiens
Category: Metabolic

## Description
A triglyceride (TG, triacylglycerol, TAG, or triacylglyceride) is an ester derived from glycerol and three fatty acids. Triglycerides are the main constituents of body fat in humans and other animals, as well as vegetable fat. They are also present in the blood to enable the bidirectional transference of adipose fat and blood glucose from the liver, and are a major component of human skin oils. (Wikipedia) De novo biosynthesis of triglycerides is also known as the phosphatidic acid pathway, and it is mainly associated with the liver and adipose tissue. All membrane-localized enzymes are coloured dark green in the image. First, dihydroxyacetone phosphate (or glycerone phosphate) from glycolysis is used by the cytosolic enzyme glycerol-3-phosphate dehydrogenase [NAD(+)] to synthesize sn-glycerol 3-phosphate. Second, the mitochondrial outer membrane enzyme glycerol-3-phosphate acyltransferase esterifies an acyl-group to the sn-1 position of sn-glycerol 3-phosphate to form 1-acyl-sn-glycerol 3-phosphate (lysophosphatidic acid or LPA). The next three steps are localized to the endoplasmic reticulum membrane. The enzyme 1-acyl-sn-glycerol-3-phosphate acyltransferase converts LPA into phosphatidic acid (1,2-diacyl-sn-glycerol 3-phosphate) by esterifying an acyl-group to the sn-2 position of the glycerol backbone. Next, magnesium-dependent phosphatidate phosphatase catalyzes the conversion of phosphatidic acid into diacylglycerol. Last, the enzyme diacylglycerol O-acyltransferase synthesizes triacylglycerol from diacylglycerol and a fatty acyl-CoA.

## Steps
1. NADH + Dihydroxyacetone phosphate + Hydrogen Ion => NAD + Glycerol 3-phosphate; catalyst: Glycerol-3-phosphate dehydrogenase [NAD(+)], cytoplasmic (GPD1)
2. Isodocosanoyl-CoA + Glycerol 3-phosphate => Coenzyme A + LPA(i-22:0/0:0); catalyst: Glycerol-3-phosphate acyltransferase 1, mitochondrial (GPAM)
3. LPA(i-22:0/0:0) + Palmityl-CoA => Coenzyme A + PA(i-22:0/16:0); catalyst: 1-acyl-sn-glycerol-3-phosphate acyltransferase alpha (AGPAT1)
4. Water + PA(i-22:0/16:0) => DG(i-22:0/16:0/0:0) + Phosphate; catalyst: Phosphatidate phosphatase LPIN1 (LPIN1)
5. DG(i-22:0/16:0/0:0) + Anteisopentacosanoyl-CoA => Coenzyme A + TG(i-22:0/16:0/a-25:0); catalyst: Diacylglycerol O-acyltransferase 1 (DGAT1)

## Linked pathways
Glycolysis via Dihydroxyacetone phosphate

## Proteins
Glycerol-3-phosphate acyltransferase 1, mitochondrial (GPAM, Q9HCL2); Glycerol-3-phosphate dehydrogenase [NAD(+)], cytoplasmic (GPD1, P21695); 1-acyl-sn-glycerol-3-phosphate acyltransferase alpha (AGPAT1, Q99943); Diacylglycerol O-acyltransferase 1 (DGAT1, O75907); Phosphatidate phosphatase LPIN1 (LPIN1, Q14693)

## Metabolites
Anteisopentacosanoyl-CoA; Coenzyme A; DG(i-22:0/16:0/0:0); Dihydroxyacetone phosphate; Glycerol 3-phosphate; Hydrogen Ion; Isodocosanoyl-CoA; LPA(i-22:0/0:0); NAD; NADH; PA(i-22:0/16:0); Palmityl-CoA; Phosphate; TG(i-22:0/16:0/a-25:0); Water

## References
PMID 18238778, PMID 21873652, PMID 16214399, PMID 8944226, PMID 24549054, PMID 7772607, PMID 14702039, PMID 17974005